# De Novo Triacylglycerol Biosynthesis TG(22:1(13Z)/20:4(8Z,11Z,14Z,17Z)/18:2(9Z,12Z)) (SMP0023723, PW024598)

Organism: Homo sapiens
Category: Metabolic

## Description
A triglyceride (TG, triacylglycerol, TAG, or triacylglyceride) is an ester derived from glycerol and three fatty acids. Triglycerides are the main constituents of body fat in humans and other animals, as well as vegetable fat. They are also present in the blood to enable the bidirectional transference of adipose fat and blood glucose from the liver, and are a major component of human skin oils. (Wikipedia) De novo biosynthesis of triglycerides is also known as the phosphatidic acid pathway, and it is mainly associated with the liver and adipose tissue. All membrane-localized enzymes are coloured dark green in the image. First, dihydroxyacetone phosphate (or glycerone phosphate) from glycolysis is used by the cytosolic enzyme glycerol-3-phosphate dehydrogenase [NAD(+)] to synthesize sn-glycerol 3-phosphate. Second, the mitochondrial outer membrane enzyme glycerol-3-phosphate acyltransferase esterifies an acyl-group to the sn-1 position of sn-glycerol 3-phosphate to form 1-acyl-sn-glycerol 3-phosphate (lysophosphatidic acid or LPA). The next three steps are localized to the endoplasmic reticulum membrane. The enzyme 1-acyl-sn-glycerol-3-phosphate acyltransferase converts LPA into phosphatidic acid (1,2-diacyl-sn-glycerol 3-phosphate) by esterifying an acyl-group to the sn-2 position of the glycerol backbone. Next, magnesium-dependent phosphatidate phosphatase catalyzes the conversion of phosphatidic acid into diacylglycerol. Last, the enzyme diacylglycerol O-acyltransferase synthesizes triacylglycerol from diacylglycerol and a fatty acyl-CoA.

## Proteins
Glycerol-3-phosphate acyltransferase 1, mitochondrial (GPAM, Q9HCL2); Glycerol-3-phosphate dehydrogenase [NAD(+)], cytoplasmic (GPD1, P21695); 1-acyl-sn-glycerol-3-phosphate acyltransferase alpha (AGPAT1, Q99943); Diacylglycerol O-acyltransferase 1 (DGAT1, O75907); Phosphatidate phosphatase LPIN1 (LPIN1, Q14693)

## Metabolites
Coenzyme A; DG(22:1(13Z)/20:4(8Z,11Z,14Z,17Z)/0:0); Dihydroxyacetone phosphate; Eicosatetraenoyl-CoA; Erucoyl-CoA; Glycerol 3-phosphate; Hydrogen Ion; LPA(22:1(13Z)/0:0); Linoleoyl-CoA; NAD; NADH; PA(22:1(13Z)/20:4(8Z,11Z,14Z,17Z)); Phosphate; TG(22:1(13Z)/20:4(8Z,11Z,14Z,17Z)/18:2(9Z,12Z)); Water

## Reactions and transport
1. NADH + Dihydroxyacetone phosphate + Hydrogen Ion => NAD + Glycerol 3-phosphate; enzyme: Glycerol-3-phosphate dehydrogenase [NAD(+)], cytoplasmic (GPD1)
2. Glycerol 3-phosphate + Erucoyl-CoA => Coenzyme A + LPA(22:1(13Z)/0:0); enzyme: Glycerol-3-phosphate acyltransferase 1, mitochondrial (GPAM)
3. LPA(22:1(13Z)/0:0) + Eicosatetraenoyl-CoA => Coenzyme A + PA(22:1(13Z)/20:4(8Z,11Z,14Z,17Z)); enzyme: 1-acyl-sn-glycerol-3-phosphate acyltransferase alpha (AGPAT1)
4. PA(22:1(13Z)/20:4(8Z,11Z,14Z,17Z)) + Water => DG(22:1(13Z)/20:4(8Z,11Z,14Z,17Z)/0:0) + Phosphate; enzyme: Phosphatidate phosphatase LPIN1 (LPIN1)
5. Linoleoyl-CoA + DG(22:1(13Z)/20:4(8Z,11Z,14Z,17Z)/0:0) => Coenzyme A + TG(22:1(13Z)/20:4(8Z,11Z,14Z,17Z)/18:2(9Z,12Z)); enzyme: Diacylglycerol O-acyltransferase 1 (DGAT1)

## Linked pathways
Glycolysis via Dihydroxyacetone phosphate

## References
PMID 18238778, PMID 21873652, PMID 16214399, PMID 8944226, PMID 24549054, PMID 7772607, PMID 14702039, PMID 17974005